Biosynthesis of amino acids - Cricetulus griseus (Chinese hamster)
KEGG pathway cge01230
Organism: Cricetulus griseus (Chinese hamster) (Eukaryotes > Animals > Mammals > Rodents)
Projected from a reference pathway through KEGG orthologs, so not all of it need apply to this organism.
Class: Pathway map

This map presents a modular architecture of the biosynthesis pathways of twenty amino acids, which may be viewed as consisting of the core part and its extensions. The core part is the KEGG module for conversion of three-carbon compounds from glyceraldehyde-3P to pyruvate, together with the pathways around serine and glycine. This KEGG module is the most conserved one in the KEGG MODULE database and is found in almost all the completely sequenced genomes. The extensions are the pathways containing the reaction modules RM001, RM033, RM032, and RM002 for biosynthesis of branched-chain amino acids (left) and basic amino acids (bottom), and the pathways for biosynthesis of histidine and aromatic amino acids (top right). It is interesting to note that the so-called essential amino acids that cannot be synthesized in human and other organisms generally appear in these extensions. Furthermore, the bottom extension of basic amino acids appears to be most divergent containing multiple pathways for lysine biosynthesis and multiple gene sets for arginine biosynthesis.

[Glycolysis, core module involving three-carbon compounds (module M00002, complete in this genome)]
(1) Glycerone phosphate <=> D-Glyceraldehyde 3-phosphate. D-Glyceraldehyde 3-phosphate <=> Glycerone phosphate (R01015, EC 5.3.1.1). Catalysed by triosephosphate isomerase (TIM): Tpi1 (100767338).
(2) D-Glyceraldehyde 3-phosphate <=> 3-Phospho-D-glyceroyl phosphate. D-Glyceraldehyde 3-phosphate + Orthophosphate + NAD+ <=> 3-Phospho-D-glyceroyl phosphate + NADH + H+ (R01061, EC 1.2.1.12). Catalysed by glyceraldehyde 3-phosphate dehydrogenase (phosphorylating): Gapdh (100736557), 100756490, 100757828, 100759100, 100766073, 100772354, 113837666.
(3) 3-Phospho-D-glyceroyl phosphate <=> 3-Phospho-D-glycerate. ATP + 3-Phospho-D-glycerate <=> ADP + 3-Phospho-D-glyceroyl phosphate (R01512, EC 2.7.2.3). Catalysed by phosphoglycerate kinase: Pgk1 (100689467), Pgk2 (100755186), 113836728.
(4) 3-Phospho-D-glycerate <=> 2-Phospho-D-glycerate. 2-Phospho-D-glycerate <=> 3-Phospho-D-glycerate (R01518, EC 5.4.2.11). Catalysed by 2,3-bisphosphoglycerate-dependent phosphoglycerate mutase: Pgam2 (100761944), Pgam1 (100766080).
(5) 2-Phospho-D-glycerate <=> Phosphoenolpyruvate. 2-Phospho-D-glycerate <=> Phosphoenolpyruvate + H2O (R00658, EC 4.2.1.11). Catalysed by enolase 1/2/3: 100750346, 100752856, Eno2 (100758414), 100766078, Eno3 (100771169), 113830659; enolase 4: Eno4 (100773987).
(6) Phosphoenolpyruvate => Pyruvate. ATP + Pyruvate <=> ADP + Phosphoenolpyruvate (R00200, EC 2.7.1.40). Catalysed by pyruvate kinase: Pkm (100751347), 100774420; pyruvate kinase isozymes R/L: Pklr (100755461).

[Urea cycle (module M00029, complete in this genome)]
(1) Ammonia => Carbamoyl phosphate. 2 ATP + Ammonia + CO2 + H2O <=> 2 ADP + Orthophosphate + Carbamoyl phosphate (R00149, EC 6.3.4.16). Catalysed by carbamoyl-phosphate synthase (ammonia): Cps1 (100760467).
(2) Carbamoyl phosphate + L-Ornithine => L-Citrulline. Carbamoyl phosphate + L-Ornithine <=> Orthophosphate + L-Citrulline (R01398, EC 2.1.3.3). Catalysed by ornithine carbamoyltransferase: Otc (100761890).
(3) L-Citrulline + L-Aspartate => N-(L-Arginino)succinate. ATP + L-Citrulline + L-Aspartate <=> AMP + Diphosphate + N-(L-Arginino)succinate (R01954, EC 6.3.4.5). Catalysed by argininosuccinate synthase: Ass1 (100762274).
(4) N-(L-Arginino)succinate => L-Arginine + Fumarate. N-(L-Arginino)succinate <=> Fumarate + L-Arginine (R01086, EC 4.3.2.1). Catalysed by argininosuccinate lyase: Asl (100756687).
(5) L-Arginine => L-Ornithine + Urea. L-Arginine + H2O <=> L-Ornithine + Urea (R00551, EC 3.5.3.1). Catalysed by arginase: Arg1 (100750727), Arg2 (100760459).

[Pentose phosphate pathway, non-oxidative phase, fructose-6P => ribose-5P (module M00007, complete in this genome)]
(1) D-Fructose 6-phosphate + D-Glyceraldehyde 3-phosphate <=> D-Erythrose 4-phosphate + D-Xylulose 5-phosphate (R01067, EC 2.2.1.1). Catalysed by transketolase: Tktl2 (100754020), Tktl1 (100772462), Tkt (100774058).
(2) D-Erythrose 4-phosphate + D-Fructose 6-phosphate <=> Sedoheptulose 7-phosphate + D-Glyceraldehyde 3-phosphate. Sedoheptulose 7-phosphate + D-Glyceraldehyde 3-phosphate <=> D-Erythrose 4-phosphate + D-Fructose 6-phosphate (R08575, EC 2.2.1.2). Catalysed by transaldolase: Taldo1 (100689344), 100773203.
(3) Sedoheptulose 7-phosphate + D-Glyceraldehyde 3-phosphate <=> D-Ribose 5-phosphate + D-Xylulose 5-phosphate (R01641, EC 2.2.1.1). Catalysed by transketolase: Tktl2, Tktl1, Tkt.
(4) D-Xylulose 5-phosphate <=> D-Ribulose 5-phosphate. D-Ribulose 5-phosphate <=> D-Xylulose 5-phosphate (R01529, EC 5.1.3.1). Catalysed by ribulose-phosphate 3-epimerase: Rpe (100756130).
(5) D-Ribulose 5-phosphate <=> D-Ribose 5-phosphate. D-Ribose 5-phosphate <=> D-Ribulose 5-phosphate (R01056, EC 5.3.1.6). Catalysed by ribose 5-phosphate isomerase A: 100763768, Rpia (100765051), 100774704.

[Citrate cycle, first carbon oxidation, oxaloacetate => 2-oxoglutarate (module M00010, complete in this genome)]
(1) Oxaloacetate + Acetyl-CoA => Citrate. Citrate + CoA <=> Acetyl-CoA + H2O + Oxaloacetate (R00351, EC 2.3.3.1). Catalysed by citrate synthase: Cs (100750580).
(2) Citrate => Isocitrate. Citrate <=> cis-Aconitate + H2O (R01325, EC 4.2.1.3). Catalysed by aconitate hydratase: 100753154, Aco2 (100759203), Aco1 (100766024). Then: Isocitrate <=> cis-Aconitate + H2O (R01900, EC 4.2.1.3). Catalysed by aconitate hydratase: 100753154, Aco2, Aco1. Alternatively: Citrate <=> Isocitrate (R01324, EC 4.2.1.3). Catalysed by aconitate hydratase: 100753154, Aco2, Aco1.
(3) Isocitrate => 2-Oxoglutarate. Isocitrate + NADP+ <=> Oxalosuccinate + NADPH + H+ (R01899, EC 1.1.1.42). Catalysed by isocitrate dehydrogenase: Idh1 (100758958), 100761102, Idh2 (103158535). Then: Oxalosuccinate <=> 2-Oxoglutarate + CO2 (R00268, EC 1.1.1.42). Catalysed by isocitrate dehydrogenase: Idh1, 100761102, Idh2. Alternatively: Isocitrate + NADP+ <=> 2-Oxoglutarate + CO2 + NADPH + H+ (R00267, EC 1.1.1.42). Catalysed by isocitrate dehydrogenase: Idh1, 100761102, Idh2. Alternatively: Isocitrate + NAD+ <=> 2-Oxoglutarate + CO2 + NADH + H+ (R00709, EC 1.1.1.41). Catalysed by isocitrate dehydrogenase (NAD+): Idh3g (100751753), Idh3a (100754480), Idh3b (100771661), 100772968.

[Serine biosynthesis, glycerate-3P => serine (module M00020, complete in this genome)]
(1) 3-Phospho-D-glycerate <=> 3-Phosphonooxypyruvate. 3-Phospho-D-glycerate + NAD+ <=> 3-Phosphonooxypyruvate + NADH + H+ (R01513, EC 1.1.1.95). Catalysed by D-3-phosphoglycerate dehydrogenase / 2-oxoglutarate reductase: 100767881, Phgdh (100774394).
(2) 3-Phosphonooxypyruvate <=> O-Phospho-L-serine. O-Phospho-L-serine + 2-Oxoglutarate <=> 3-Phosphonooxypyruvate + L-Glutamate (R04173, EC 2.6.1.52). Catalysed by phosphoserine aminotransferase: Psat1 (100760751).
(3) O-Phospho-L-serine => L-Serine. O-Phospho-L-serine + H2O <=> L-Serine + Orthophosphate (R00582, EC 3.1.3.3). Catalysed by phosphoserine phosphatase: Psph (100755202).

[Proline biosynthesis, glutamate => proline (module M00015, complete in this genome)]
(1) L-Glutamate => L-Glutamyl 5-phosphate. ATP + L-Glutamate <=> ADP + L-Glutamyl 5-phosphate (R00239, EC 2.7.2.11). Catalysed by delta-1-pyrroline-5-carboxylate synthetase: Aldh18a1 (100755485).
(2) L-Glutamyl 5-phosphate => L-Glutamate 5-semialdehyde. L-Glutamate 5-semialdehyde + Orthophosphate + NADP+ <=> L-Glutamyl 5-phosphate + NADPH + H+ (R03313, EC 1.2.1.41). Catalysed by delta-1-pyrroline-5-carboxylate synthetase: Aldh18a1.
(3) L-Glutamate 5-semialdehyde => (S)-1-Pyrroline-5-carboxylate. L-Glutamate 5-semialdehyde <=> (S)-1-Pyrroline-5-carboxylate + H2O (R03314). Non-enzymatic.
(4) (S)-1-Pyrroline-5-carboxylate => L-Proline. L-Proline + NADP+ <=> (S)-1-Pyrroline-5-carboxylate + NADPH + H+ (R01251, EC 1.5.1.2). Catalysed by pyrroline-5-carboxylate reductase: Pycr2 (100751666), Pycr3 (100758600), Pycr1 (100767919).

[Cysteine biosynthesis, homocysteine + serine => cysteine (module M00338, complete in this genome)]
(1) L-Serine + L-Homocysteine => L-Cystathionine. L-Serine + L-Homocysteine <=> L-Cystathionine + H2O (R01290, EC 4.2.1.22). Catalysed by cystathionine beta-synthase: Cbs (100762141).
(2) L-Cystathionine => L-Cysteine. L-Cystathionine + H2O <=> L-Cysteine + Ammonia + 2-Oxobutanoate (R01001, EC 4.4.1.1). Catalysed by cystathionine gamma-lyase: Cth (100752127).

[Further reactions]
  3-Methyl-2-oxobutanoic acid <=> L-Valine. L-Valine + 2-Oxoglutarate <=> 3-Methyl-2-oxobutanoic acid + L-Glutamate (R01214, EC 2.6.1.42). Catalysed by branched-chain amino acid aminotransferase: Bcat2 (100752344), Bcat1 (100763658).
  (S)-3-Methyl-2-oxopentanoic acid <=> L-Isoleucine. L-Isoleucine + 2-Oxoglutarate <=> (S)-3-Methyl-2-oxopentanoic acid + L-Glutamate (R02199, EC 2.6.1.42). Catalysed by branched-chain amino acid aminotransferase: Bcat2, Bcat1.
  L-Homocysteine => L-Methionine. 5-Methyltetrahydrofolate + L-Homocysteine <=> Tetrahydrofolate + L-Methionine (R00946, EC 2.1.1.13). Catalysed by 5-methyltetrahydrofolate--homocysteine methyltransferase: Mtr (100763416).
  L-Glutamate => N-Acetyl-L-glutamate. Acetyl-CoA + L-Glutamate <=> CoA + N-Acetyl-L-glutamate (R00259, EC 2.3.1.1). Catalysed by N-acetylglutamate synthase: Nags (100752620).
  L-Threonine => 2-Oxobutanoate. L-Threonine <=> 2-Oxobutanoate + Ammonia (R00996, EC 4.3.1.19). Catalysed by L-serine/L-threonine ammonia-lyase: Sdsl (100768948), Sds (100769224).
  L-Methionine => S-Adenosyl-L-methionine. Orthophosphate + Diphosphate + S-Adenosyl-L-methionine <=> ATP + L-Methionine + H2O (R00177, EC 2.5.1.6). Catalysed by S-adenosylmethionine synthetase: Mat2a (100752327), Mat1a (100758089), Mat2b (100772831).
  N-Acetylornithine => L-Ornithine. N-Acetylornithine + H2O <=> Acetate + L-Ornithine (R00669, EC 3.5.1.14). Catalysed by aminoacylase: 100765707.
  D-Fructose 6-phosphate <=> D-Fructose 1,6-bisphosphate. ATP + D-Fructose 6-phosphate <=> ADP + D-Fructose 1,6-bisphosphate (R00756, EC 2.7.1.11). Catalysed by 6-phosphofructokinase 1: Pfkp (100751501), Pfkm (100754270), Pfkl (100762127).
  D-Fructose 1,6-bisphosphate <=> D-Glyceraldehyde 3-phosphate. D-Fructose 1,6-bisphosphate <=> Glycerone phosphate + D-Glyceraldehyde 3-phosphate (R01068, EC 4.1.2.13). Catalysed by fructose-bisphosphate aldolase, class I: 100753853, Aldob (100755179), Aldoc (100760749), Aldoa (100771717).
  Phenylpyruvate => L-Phenylalanine. L-Phenylalanine + 2-Oxoglutarate <=> Phenylpyruvate + L-Glutamate (R00694, EC 2.6.1.1). Catalysed by aspartate aminotransferase, cytoplasmic: Got1l1 (100750547), Got1 (100762297); aspartate aminotransferase, mitochondrial: Got2 (100762838).
  3-(4-Hydroxyphenyl)pyruvate => L-Tyrosine. L-Tyrosine + 2-Oxoglutarate <=> 3-(4-Hydroxyphenyl)pyruvate + L-Glutamate (R00734, EC 2.6.1.1). Catalysed by aspartate aminotransferase, cytoplasmic: Got1l1, Got1; aspartate aminotransferase, mitochondrial: Got2.
  D-Ribose 5-phosphate => 5-Phospho-alpha-D-ribose 1-diphosphate. ATP + D-Ribose 5-phosphate <=> AMP + 5-Phospho-alpha-D-ribose 1-diphosphate (R01049, EC 2.7.6.1). Catalysed by ribose-phosphate pyrophosphokinase: 100759137, Prps1 (100759532), 100762070, Prps2 (100767893).
  Pyruvate => Oxaloacetate. ATP + Pyruvate + HCO3- <=> ADP + Orthophosphate + Oxaloacetate (R00344, EC 6.4.1.1). Catalysed by pyruvate carboxylase: Pc (100758970).
  L-Aspartate <=> Oxaloacetate. L-Aspartate + 2-Oxoglutarate <=> Oxaloacetate + L-Glutamate (R00355, EC 2.6.1.1). Catalysed by aspartate aminotransferase, cytoplasmic: Got1l1, Got1; aspartate aminotransferase, mitochondrial: Got2.
  L-Aspartate => L-Asparagine. ATP + L-Aspartate + L-Glutamine + H2O <=> AMP + Diphosphate + L-Asparagine + L-Glutamate (R00578, EC 6.3.5.4). Catalysed by asparagine synthase (glutamine-hydrolysing): Asns (100760225).
  L-Glutamate => L-Glutamine. ATP + L-Glutamate + Ammonia <=> ADP + Orthophosphate + L-Glutamine (R00253, EC 6.3.1.2). Catalysed by glutamine synthetase: Glul (100689337), Glul (100764163).
  L-Threonine <=> Glycine. L-Threonine <=> Glycine + Acetaldehyde (R00751, EC 4.1.2.48). Catalysed by threonine aldolase: 100769555.
  Glycine <=> L-Serine. 5,10-Methylenetetrahydrofolate + Glycine + H2O <=> Tetrahydrofolate + L-Serine (R00945, EC 2.1.2.1). Catalysed by glycine hydroxymethyltransferase: Shmt2 (100754714), Shmt1 (100773080).
  L-Serine => Pyruvate. L-Serine <=> Pyruvate + Ammonia (R00220, EC 4.3.1.17, 4.3.1.19). Catalysed by L-serine/L-threonine ammonia-lyase: Sdsl, Sds.
  2-Oxoglutarate <=> L-Glutamate. L-Alanine + 2-Oxoglutarate <=> Pyruvate + L-Glutamate (R00258, EC 2.6.1.2). Catalysed by alanine transaminase: Gpt (100760506), Gpt2 (100768176).
  (S)-1-Pyrroline-5-carboxylate => L-Proline. L-Proline + NAD+ <=> (S)-1-Pyrroline-5-carboxylate + NADH + H+ (R01248, EC 1.5.1.2). Catalysed by pyrroline-5-carboxylate reductase: Pycr2, Pycr3, Pycr1.
  L-Phenylalanine => L-Tyrosine. Tetrahydrobiopterin + L-Phenylalanine + Oxygen <=> Dihydrobiopterin + L-Tyrosine + H2O (R01795, EC 1.14.16.1). Catalysed by phenylalanine-4-hydroxylase: Pah (100774376).
  L-Leucine <=> 4-Methyl-2-oxopentanoate. L-Leucine + 2-Oxoglutarate <=> 4-Methyl-2-oxopentanoate + L-Glutamate (R01090, EC 2.6.1.42). Catalysed by branched-chain amino acid aminotransferase: Bcat2, Bcat1.

[Modules complete in this genome]
  Serine biosynthesis, glycerate-3P => serine (M00020)
  Urea cycle (M00029)
  Cysteine biosynthesis, homocysteine + serine => cysteine (M00338)
  Citrate cycle, first carbon oxidation, oxaloacetate => 2-oxoglutarate (M00010)
  Glycolysis, core module involving three-carbon compounds (M00002)
  PRPP biosynthesis, ribose-5P => PRPP (M00005)
  Pentose phosphate pathway, non-oxidative phase, fructose-6P => ribose-5P (M00007)
  Proline biosynthesis, glutamate => proline (M00015)
  Arginine biosynthesis, ornithine => arginine (M00844)
